# Glycolysis / Gluconeogenesis - Pseudomonas sp. MPC6
KEGG pathway psmp00010
Organism: Pseudomonas sp. MPC6
Genes are placed on KEGG's reference pathway by orthology. The organism may not use every step.
Only part of this genome's gene assignments is listed here.
Class: Metabolism > Carbohydrate metabolism

Reactions
  Phosphoenolpyruvate => Pyruvate. ATP + Pyruvate <=> ADP + Phosphoenolpyruvate (R00200, EC 2.7.1.40). Catalysed by pyruvate kinase: pyk (ELQ88_25570), pyk (ELQ88_27920).
  Enzyme N6-(dihydrolipoyl)lysine <=> Enzyme N6-(lipoyl)lysine. Enzyme N6-(dihydrolipoyl)lysine + NAD+ <=> Enzyme N6-(lipoyl)lysine + NADH + H+ (R07618, EC 1.8.1.4). Catalysed by dihydrolipoyl dehydrogenase: lpdA (ELQ88_18990), lpdA (ELQ88_25445).
